Oxidative Phosphorylation in an organism or community that the file does not name
Subsystem of SRR9220803.asm1 (Gibbons-Lab/2021_microbiome_course_data), a genome-scale metabolic model of an organism or community that the file does not name. It holds 11 reactions and 15 genes.
The model file names no subsystems; reactions are grouped by the subsystem or pathway that their identifiers have in BiGG, VMH, KEGG or MetaCyc, so a group may be only a fragment of its pathway.

1. ATP synthase (four protons for one ATP) (periplasm) (ATPS4rpp), EC 3.6.3.14
   ADP [cytosol] + 4 H+ [periplasm] + Phosphate [cytosol] ⇌ ATP [cytosol] + H2O [cytosol] + 3 H+ [cytosol]
   Genes: k141_10_120 and k141_10_121 and k141_10_122

2. Calcium transport via ABC system (CA2abc), EC 3.6.3.8
   ATP [cytosol] + Calcium [extracellular space] + H2O [cytosol] → ADP [cytosol] + Calcium [cytosol] + H+ [cytosol] + Phosphate [cytosol]
   Genes: k141_13_2

3. NADPH Quinone Reductase (Menaquinone-8) (NADPHQR3)
   H+ + Menaquinone 8 + Nicotinamide adenine dinucleotide phosphate - reduced → Menaquinol 8 + Nicotinamide adenine dinucleotide phosphate  (cytosol)
   Genes: k141_15_212

4. NAD transhydrogenase (NADTRHD), EC 1.6.1.1, 1.6.1.2, 1.6.1.3
   Nicotinamide adenine dinucleotide + Nicotinamide adenine dinucleotide phosphate - reduced → Nicotinamide adenine dinucleotide - reduced + Nicotinamide adenine dinucleotide phosphate  (cytosol)
   Genes: k141_15_243 or (k141_15_241 and k141_15_243) or (k141_15_241 and k141_15_242 and k141_15_243)

5. Polyphosphate kinase (PPK)
   ATP + Phosphate → ADP + Diphosphate  (cytosol)
   Genes: k141_15_412 or k141_19_42

6. Polyphosphate kinase (PPK2)
   ATP + Diphosphate → ADP + Inorganic triphosphate  (cytosol)
   Genes: k141_15_412 or k141_19_42

7. Succinate dehyrdogenase (SUCD4)
   Flavin adenine dinucleotide reduced + Ubiquinone-8 → Flavin adenine dinucleotide oxidized + Ubiquinol-8  (cytosol)
   Genes: k141_15_394 and k141_15_395

8. Succinate dehydrogenase (irreversible) (SUCDi)
   Ubiquinone-8 + Succinate → Fumarate + Ubiquinol-8  (cytosol)
   Genes: k141_15_394 or (k141_15_394 and k141_15_395)

9. Tetrathionate Dehydrogenase ubiquinone 8  periplasm (TETDHpp3)
   Ubiquinol-8 [cytosol] + Tetrathionate [periplasm] → 2 H+ [periplasm] + Ubiquinone-8 [cytosol] + 2 Thiosulfate [periplasm]

10. NAD(P) transhydrogenase (periplasm) (THD2pp), EC 1.6.1.1
   2 H+ [periplasm] + Nicotinamide adenine dinucleotide - reduced [cytosol] + Nicotinamide adenine dinucleotide phosphate [cytosol] → 2 H+ [cytosol] + Nicotinamide adenine dinucleotide [cytosol] + Nicotinamide adenine dinucleotide phosphate - reduced [cytosol]
   Genes: k141_15_241 and k141_15_243

11. Thioredoxin reductase (NADPH) (TRDR), EC 1.6.4.5, 1.8.1.9
   H+ + Nicotinamide adenine dinucleotide phosphate - reduced + Oxidized thioredoxin → Nicotinamide adenine dinucleotide phosphate + Reduced thioredoxin  (cytosol)
   Genes: k141_0_80 or k141_13_32 or k141_5_50 or (k141_0_80 and k141_5_50)